One subsystem of GCA_900475675.1 (dienerlab/2026_strain_course), a genome-scale metabolic model of an organism or community that the file does not name: 5 reactions and 2 genes.

1. glutamine racemase, EC 5.1.1.10, 5.1.1.1
   L-Glutamine <-> D-Glutamine  (cytosol)
   Genes: LS483403_1_1338 or LS483403_1_1451

2. serine racemase, EC 5.1.1.10, 5.1.1.1
   L-Serine <-> D-Serine  (cytosol)
   Genes: LS483403_1_1338 or LS483403_1_1451

3. ornithine racemase, EC 5.1.1.10, 5.1.1.1
   Ornithine <-> D-Ornithine  (cytosol)
   Genes: LS483403_1_1338 or LS483403_1_1451

4. 2-Amino-3-mercaptopropionic acid racemase, EC 5.1.1.10, 5.1.1.1
   L-Cysteine <-> D-Cysteine  (cytosol)
   Genes: LS483403_1_1338 or LS483403_1_1451

5. amino-acid racemase, EC 5.1.1.10, 5.1.1.1
   L-Amino acid <-> D-Amino acid  (cytosol)
   Genes: LS483403_1_1338 or LS483403_1_1451

Genes: LS483403_1_1338, LS483403_1_1451

Subsystem: vancomycin resistance II